Galactose metabolism - Pseudomonas putida W619
KEGG pathway ppw00052
Organism: Pseudomonas putida W619 (Prokaryotes > Bacteria > other Gammaproteobacteria > Pseudomonas)
Genes are placed on KEGG's reference pathway by orthology. The organism may not use every step.
Class: Metabolism > Carbohydrate metabolism

Galactose degradation, Leloir pathway, galactose => alpha-D-glucose-1P (module M00632, partly present)
Step 1: D-Galactose <=> alpha-D-Galactose (R10619, EC 5.1.3.3). Catalysed by aldose 1-epimerase: PputW619_1183.
Step 2: alpha-D-Galactose => alpha-D-Galactose 1-phosphate. Reaction R01092. No gene is listed for this step.
Step 3: alpha-D-Galactose 1-phosphate + UDP-glucose <=> UDP-alpha-D-galactose + D-Glucose 1-phosphate. Reaction R00955. No gene is listed for this step.
Step 4: UDP-alpha-D-galactose <=> UDP-glucose. UDP-glucose <=> UDP-alpha-D-galactose (R00291, EC 5.1.3.2). Catalysed by UDP-glucose 4-epimerase: PputW619_0554, PputW619_1391, PputW619_2916.

Further reactions
  alpha-D-Glucose <=> alpha-D-Glucose 6-phosphate. ATP + alpha-D-Glucose <=> ADP + alpha-D-Glucose 6-phosphate (R01786, EC 2.7.1.2). Catalysed by glucokinase: PputW619_4213.
  D-Glucose 1-phosphate <=> UDP-glucose. UTP + D-Glucose 1-phosphate <=> Diphosphate + UDP-glucose (R00289, EC 2.7.7.9). Catalysed by UTP--glucose-1-phosphate uridylyltransferase: PputW619_3189.
  D-Glucose 1-phosphate <=> alpha-D-Glucose 6-phosphate (R00959, EC 5.4.2.2). Catalysed by phosphoglucomutase: PputW619_2971; phosphomannomutase / phosphoglucomutase: PputW619_0183, PputW619_1384.
